Reactions with no subsystem in Komagataella phaffii GS115 (part 51 of 116)
Subsystem of pcSecPichia_NG (edkerk/pcSecYeastSpecies), a genome-scale metabolic model of Komagataella phaffii GS115. It holds 18053 reactions and 849 genes.

9803. Itaconate--CoA ligase (ADP-forming), mitochondrial
   ATP + CoA + Itaconate => Phosphate + ADP + Itaconyl-CoA  (mitochondrion)
   Genes: PAS_chr2-2_0407 and PAS_chr3_0831

9804. Itaconate--CoA ligase (ADP-forming), mitochondrial
   Phosphate + ADP + Itaconyl-CoA => ATP + CoA + Itaconate  (mitochondrion)
   Genes: PAS_chr2-2_0407 and PAS_chr3_0831

9805. diphosphoinositol-1,3,4,6-tetrakisphosphate diphosphohydrolase
   H2O + Diphosphoinositol tetrakisphosphate => H+ + Phosphate + 1D-myo-Inositol 1,3,4,5,6-pentakisphosphate  (cytoplasm)
   Genes: PAS_chr3_0281

9806. diphosphoinositol-1,3,4,6-tetrakisphosphate synthase
   ATP + 1D-myo-Inositol 1,3,4,5,6-pentakisphosphate => ADP + Diphosphoinositol tetrakisphosphate  (cytoplasm)
   Genes: PAS_chr1-4_0293

9807. purine-nucleoside phosphorylase (Adenosine), mitochondrial
   Phosphate + Adenosine => Adenine + alpha-D-Ribose 1-phosphate  (mitochondrion)
   Genes: PAS_chr1-1_0132

9808. purine-nucleoside phosphorylase (Adenosine), mitochondrial
   Adenine + alpha-D-Ribose 1-phosphate => Phosphate + Adenosine  (mitochondrion)
   Genes: PAS_chr1-1_0132

9809. purine-nucleoside phosphorylase (Guanosine), mitochondrial
   alpha-D-Ribose 1-phosphate + Guanine => Phosphate + Guanosine  (mitochondrion)
   Genes: PAS_chr1-1_0132

9810. purine-nucleoside phosphorylase (Guanosine), mitochondrial
   Phosphate + Guanosine => alpha-D-Ribose 1-phosphate + Guanine  (mitochondrion)
   Genes: PAS_chr1-1_0132

9811. thioredoxin reductase (NADPH)
   H+ + NADPH + Oxidized thioredoxin => NADP + Reduced thioredoxin  (mitochondrion)
   Genes: PAS_chr2-2_0480

9812. hydrogen peroxide reductase (thioredoxin), mitochondrial
   H2O2 + Reduced thioredoxin => 2 H2O + Oxidized thioredoxin  (mitochondrion)
   Genes: PAS_chr4_0284

9813. thioredoxin reductase (NADPH)
   H+ + NADPH + Oxidized thioredoxin => NADP + Reduced thioredoxin  (mitochondrion)
   Genes: PAS_chr4_0284

9814. hydrogen peroxide reductase (thioredoxin), mitochondrial
   H2O2 + Reduced thioredoxin => 2 H2O + Oxidized thioredoxin  (mitochondrion)
   Genes: PAS_chr3_0906

9815. hydrogen peroxide reductase (thioredoxin), mitochondrial
   2 H2O + Oxidized thioredoxin => H2O2 + Reduced thioredoxin  (mitochondrion)
   Genes: PAS_chr4_0284

9816. hydrogen peroxide reductase (thioredoxin), mitochondrial
   2 H2O + Oxidized thioredoxin => H2O2 + Reduced thioredoxin  (mitochondrion)
   Genes: PAS_chr3_0906

9817. CDP-Diacylglycerol synthetase, yeast-specific, mitochondrial
   H+ + CTP + Phosphatidate, yeast-specific => Diphosphate + CDP-diacylglycerol  (mitochondrion)
   Genes: PAS_chr2-2_0044

9818. CDP-Diacylglycerol synthetase, yeast-specific, mitochondrial
   Diphosphate + CDP-diacylglycerol => H+ + CTP + Phosphatidate, yeast-specific  (mitochondrion)
   Genes: PAS_chr2-2_0044

9819. CDP-diacylglycerol--serine O-phosphatidyltransferae, yeast-specific, mitochondrial
   Glycerol 3-phosphate + CDP-diacylglycerol => H+ + CMP + Phosphatidylglycerophosphate, yeast-specific  (mitochondrion)
   Genes: PAS_chr1-3_0238

9820. CDP-diacylglycerol--serine O-phosphatidyltransferae, yeast-specific, mitochondrial
   H+ + CMP + Phosphatidylglycerophosphate, yeast-specific => Glycerol 3-phosphate + CDP-diacylglycerol  (mitochondrion)
   Genes: PAS_chr1-3_0238

9821. glycerol-3-phosphate dehydrogenase (FAD), mitochondrial
   FAD + Glycerol 3-phosphate => FADH2 + Dihydroxyacetone phosphate  (mitochondrion)
   Genes: PAS_chr3_0579

9822. glycerol-3-phosphate dehydrogenase (NAD), mitochondrial
   H+ + NADH + Dihydroxyacetone phosphate => NAD+ + Glycerol 3-phosphate  (mitochondrion)
   Genes: PAS_chr2-2_0111

9823. hydrogen peroxide reductase (thioredoxin), peroxisomal
   H2O2 + Reduced thioredoxin => 2 H2O + Oxidized thioredoxin  (peroxisome)
   Genes: PAS_chr4_0284

9824. hydrogen peroxide reductase (thioredoxin), peroxisomal
   2 H2O + Oxidized thioredoxin => H2O2 + Reduced thioredoxin  (peroxisome)
   Genes: PAS_chr4_0284

9825. hydrogen peroxide reductase (thioredoxin), peroxisomal
   H2O2 + Reduced thioredoxin => 2 H2O + Oxidized thioredoxin  (peroxisome)
   Genes: PAS_chr1-4_0659

9826. hydrogen peroxide reductase (thioredoxin), peroxisomal
   2 H2O + Oxidized thioredoxin => H2O2 + Reduced thioredoxin  (peroxisome)
   Genes: PAS_chr1-4_0659

9827. Electron transfer flavoprotein-ubiquinone oxidoreductase
   Ubiquinone-6 + Reduced electron-transferring flavoprotein => Ubiquinol-6 + Electron-transferring flavoprotein  (mitochondrion)
   Genes: PAS_chr1-4_0058

9828. Electron transfer flavoprotein-ubiquinone oxidoreductase
   Ubiquinol-6 + Electron-transferring flavoprotein => Ubiquinone-6 + Reduced electron-transferring flavoprotein  (mitochondrion)
   Genes: PAS_chr1-4_0058

9829. Phosphatidylinositol glycan
   Dolichyl phosphate D-mannose + G00149 => H+ + Dolichyl phosphate + G00140  (Golgi)
   Genes: PAS_chr2-2_0125

9830. Phosphatidylinositol glycan
   H+ + Dolichyl phosphate + G00140 => Dolichyl phosphate D-mannose + G00149  (Golgi)
   Genes: PAS_chr2-2_0125

9831. nitric oxide dioxygenase
   2 Oxygen + NADH + 2 Nitric oxide => H+ + NAD+ + 2 Nitrate  (cytoplasm)
   Genes: PAS_chr1-4_0188

9832. nitric oxide dioxygenase
   H+ + NAD+ + 2 Nitrate => 2 Oxygen + NADH + 2 Nitric oxide  (cytoplasm)
   Genes: PAS_chr1-4_0188

9833. oxalosuccinate carboxy-lyase (2-oxoglutarate-forming)
   H+ + Oxalosuccinate => CO2 + 2-Oxoglutarate  (cytoplasm)
   Genes: PAS_chr2-1_0580 and PAS_chr1-1_0233

9834. 5,6,7,8-Tetrahydrofolate:NADP+ oxidoreductase
   2 H+ + 2 NADPH + Folate => 2 NADP + Tetrahydrofolate  (mitochondrion)
   Genes: PAS_chr1-4_0697

9835. dihydoorotic acid dehydrogenase
   Oxygen + (S)-Dihydroorotate => H2O2 + Orotate  (mitochondrion)
   Genes: PAS_chr2-2_0021

9836. dihydoorotic acid dehydrogenase
   H2O2 + Orotate => Oxygen + (S)-Dihydroorotate  (mitochondrion)
   Genes: PAS_chr2-2_0021

9837. Isocitrate:NADP+ oxidoreductase
   NADP + Isocitrate => H+ + NADPH + Oxalosuccinate  (cytoplasm)
   Genes: PAS_chr2-1_0580 and PAS_chr1-1_0233

9838. folate reductase
   NADP + 7,8-Dihydrofolate => H+ + NADPH + Folate  (mitochondrion)
   Genes: PAS_chr1-4_0697

9839. folate reductase
   H+ + NADPH + Folate => NADP + 7,8-Dihydrofolate  (mitochondrion)
   Genes: PAS_chr1-4_0697

9840. 3-Oxo-5alpha-steroid:(acceptor) delta4-oxidoreductase
   NAD+ + 3-Oxo-5alpha-steroid => H+ + NADH + 3-Oxo-delta4-steroid  (cytoplasm)
   Genes: PAS_chr1-4_0673

9841. 3-Oxo-5alpha-steroid:(acceptor) delta4-oxidoreductase
   H+ + NADH + 3-Oxo-delta4-steroid => NAD+ + 3-Oxo-5alpha-steroid  (cytoplasm)
   Genes: PAS_chr1-4_0673

9842. tRNA-uridine uracilmutase
   tRNA => tRNAP  (mitochondrion)
   Genes: PAS_chr2-1_0777

9843. tRNA-uridine uracilmutase
   tRNAP => tRNA  (mitochondrion)
   Genes: PAS_chr2-1_0777

9844. tRNA-uridine uracilmutase
   tRNA => tRNAP  (mitochondrion)
   Genes: PAS_chr4_0178

9845. tRNA-uridine uracilmutase
   tRNAP => tRNA  (mitochondrion)
   Genes: PAS_chr4_0178

9846. tRNA-uridine uracilmutase
   tRNA => tRNAP  (mitochondrion)
   Genes: PAS_chr2-1_0090

9847. tRNA-uridine uracilmutase
   tRNAP => tRNA  (mitochondrion)
   Genes: PAS_chr2-1_0090

9848. tRNA-uridine uracilmutase
   tRNA uridine => tRNA pseudouridine  (cytoplasm)
   Genes: PAS_chr1-4_0212

9849. tRNA-uridine uracilmutase
   tRNA pseudouridine => tRNA uridine  (cytoplasm)
   Genes: PAS_chr1-4_0212

9850. tRNA-uridine uracilmutase
   tRNA uridine => tRNA pseudouridine  (cytoplasm)
   Genes: PAS_chr1-3_0271

9851. tRNA-uridine uracilmutase
   tRNA pseudouridine => tRNA uridine  (cytoplasm)
   Genes: PAS_chr1-3_0271

9852. tRNA-uridine uracilmutase
   tRNA uridine => tRNA pseudouridine  (cytoplasm)
   Genes: PAS_chr2-1_0067

9853. tRNA-uridine uracilmutase
   tRNA pseudouridine => tRNA uridine  (cytoplasm)
   Genes: PAS_chr2-1_0067

9854. tRNA-uridine uracilmutase
   tRNA uridine => tRNA pseudouridine  (cytoplasm)
   Genes: PAS_chr2-2_0149

9855. tRNA-uridine uracilmutase
   tRNA pseudouridine => tRNA uridine  (cytoplasm)
   Genes: PAS_chr2-2_0149

9856. tRNA-uridine uracilmutase
   tRNA uridine => tRNA pseudouridine  (cytoplasm)
   Genes: PAS_chr3_1088

9857. tRNA-uridine uracilmutase
   tRNA pseudouridine => tRNA uridine  (cytoplasm)
   Genes: PAS_chr3_1088

9858. tRNA-uridine uracilmutase
   tRNA uridine => tRNA pseudouridine  (mitochondrion)
   Genes: PAS_chr2-1_0777

9859. tRNA-uridine uracilmutase
   tRNA pseudouridine => tRNA uridine  (mitochondrion)
   Genes: PAS_chr2-1_0777

9860. tRNA-uridine uracilmutase
   tRNA uridine => tRNA pseudouridine  (mitochondrion)
   Genes: PAS_chr4_0178

9861. tRNA-uridine uracilmutase
   tRNA pseudouridine => tRNA uridine  (mitochondrion)
   Genes: PAS_chr4_0178

9862. (5-L-glutamyl)-peptide:amino-acid 5-glutamyltransferase
   (5-L-Glutamyl)-peptide + Amino acid => Peptide + 5-L-Glutamyl amino acid  (cytoplasm)
   Genes: PAS_chr3_0561

9863. (5-L-glutamyl)-peptide:amino-acid 5-glutamyltransferase
   Peptide + 5-L-Glutamyl amino acid => (5-L-Glutamyl)-peptide + Amino acid  (cytoplasm)
   Genes: PAS_chr3_0561

9864. 4a-hydroxytetrahydrobiopterin hydro-lyase
   4a-Hydroxytetrahydrobiopterin => H2O + Dihydrobiopterin  (cytoplasm)
   Genes: PAS_chr1-4_0110

9865. 4a-hydroxytetrahydrobiopterin hydro-lyase
   H2O + Dihydrobiopterin => 4a-Hydroxytetrahydrobiopterin  (cytoplasm)
   Genes: PAS_chr1-4_0110

9866. Hydrolase
   2 H2O + Holo-[carboxylase] => 2 Peptide + N6-D-Biotinyl-L-lysine  (cytoplasm)
   Genes: PAS_chr1-4_0187 Closed in the default model.

9867. Biotinyl-5'-AMP:apo-[carboxylase] ligase (AMP-forming)
   Biotinyl-5'-AMP + Apo-[carboxylase] => AMP + Holo-[carboxylase]  (cytoplasm)
   Genes: PAS_chr3_0569 Closed in the default model.

9868. glucosaminylphosphatidyl inositol acetyltransferase
   D-glucosaminylphosphatidylinositol + Palmitoyl-CoA => G00145 + CoA  (endoplasmic reticulum)
   Genes: PAS_chr3_0369

9869. glucosaminylphosphatidyl inositol acetyltransferase
   G00145 + CoA => D-glucosaminylphosphatidylinositol + Palmitoyl-CoA  (endoplasmic reticulum)
   Genes: PAS_chr3_0369

9870. glucosaminylphosphatidyl inositol acetyltransferase
   D-glucosaminylphosphatidylinositol + Palmitoyl-CoA => G00145 + CoA  (endoplasmic reticulum)
   Genes: PAS_chr3_0454

9871. glucosaminylphosphatidyl inositol acetyltransferase
   G00145 + CoA => D-glucosaminylphosphatidylinositol + Palmitoyl-CoA  (endoplasmic reticulum)
   Genes: PAS_chr3_0454

9872. dolichyl-phosphate-mannose-protein mannosyltransferase
   Dolichyl phosphate D-mannose => Dolichyl phosphate + H+ + (Man)1 (Ser/Thr)1  (endoplasmic reticulum)
   Genes: PAS_chr2-1_0212

9873. dolichyl-phosphate-mannose-protein mannosyltransferase
   Dolichyl phosphate D-mannose => Dolichyl phosphate + H+ + (Man)1 (Ser/Thr)1  (endoplasmic reticulum)
   Genes: PAS_chr4_0777

9874. dolichyl-phosphate-mannose-protein mannosyltransferase
   Dolichyl phosphate D-mannose => Dolichyl phosphate + H+ + (Man)1 (Ser/Thr)1  (endoplasmic reticulum)
   Genes: PAS_chr1-1_0286

9875. 3-sulfolactate:NAD+ oxidoreductase
   H+ + NADH + 3-Sulfopyruvate => NAD+ + 3-Sulfolactate  (cytoplasm)
   Genes: PAS_chr2-1_0360

9876. 3-sulfolactate:NAD+ oxidoreductase
   NAD+ + 3-Sulfolactate => H+ + NADH + 3-Sulfopyruvate  (cytoplasm)
   Genes: PAS_chr2-1_0360

9877. alpha-mannosidase
   H2O + (GlcNAc)1(Man)3 => (GlcNAc)1(Man)2 + D-Mannose  (vacuole)
   Genes: PAS_chr4_0790

9878. alpha-mannosidase
   (GlcNAc)1(Man)2 + D-Mannose => H2O + (GlcNAc)1(Man)3  (vacuole)
   Genes: PAS_chr4_0790

9879. aconitase
   Citrate => Isocitrate  (cytoplasm)
   Genes: PAS_chr1-3_0104

9880. aconitase
   Isocitrate => Citrate  (cytoplasm)
   Genes: PAS_chr1-3_0104

9881. isocitrate dehydrogenase (NADP)
   NADP + Isocitrate => CO2 + 2-Oxoglutarate + NADPH  (cytoplasm)
   Genes: PAS_chr2-1_0580

9882. Isocitrate lyase
   Isocitrate => Glyoxylate + Succinate  (cytoplasm)
   Genes: PAS_chr1-4_0338

9883. biotin-[acetyl-CoA-carboxylase] ligase
   H+ + ATP + Biotin => Diphosphate + Biotinyl-5'-AMP  (cytoplasm)
   Genes: PAS_chr3_0569

9884. biotin synthase
   Dethiobiotin + Sulfur => 2 H+ + Biotin  (cytoplasm)
   Genes: PAS_chr1-3_0052

9885. biotin synthase
   2 H+ + Biotin => Dethiobiotin + Sulfur  (cytoplasm)
   Genes: PAS_chr1-3_0052

9886. NAPRTase, mitochondrial
   H+ + Nicotinate + 5-Phospho-alpha-D-ribose 1-diphosphate => Diphosphate + Nicotinate D-ribonucleotide  (mitochondrion)
   Genes: PAS_chr2-1_0221

9887. nicotinamidase, reversible, mitochondrial
   H2O + Nicotinamide => Ammonium + Nicotinate  (mitochondrion)
   Genes: PAS_chr3_0361

9888. nicotinamidase, reversible, mitochondrial
   Ammonium + Nicotinate => H2O + Nicotinamide  (mitochondrion)
   Genes: PAS_chr3_0361

9889. L-rhamnose dehydrogenase
   NAD+ + L-rhamnose => H+ + NADH + L-rhamnono-1,4-lactone  (cytoplasm)
   Genes: PAS_chr4_0338

9890. L-rhamnose dehydrogenase
   H+ + NADH + L-rhamnono-1,4-lactone => NAD+ + L-rhamnose  (cytoplasm)
   Genes: PAS_chr4_0338

9891. L-rhamnonic acid lactonase
   H2O + L-rhamnono-1,4-lactone => H+ + L-rhamnonate  (cytoplasm)
   Genes: PAS_chr4_0339

9892. L-rhamnonic acid lactonase
   H+ + L-rhamnonate => H2O + L-rhamnono-1,4-lactone  (cytoplasm)
   Genes: PAS_chr4_0339

9893. L-rhamnonate dehydratase
   L-rhamnonate => H2O + 2-keto-3-deoxy-L-rhamnonate  (cytoplasm)
   Genes: PAS_chr1-4_0075

9894. 2-keto-3-deoxy-L-rhamnonate aldolase
   2-keto-3-deoxy-L-rhamnonate => Pyruvate + L-Lactaldehyde  (cytoplasm)
   Genes: PAS_chr4_0341

9895. FACOAL260_no_1_fwd_complex_formation
   PAS_chr2-1_0785_folding => FACOAL260_no_1_fwd_complex  (cytoplasm)

9896. FACOAL260_no_2_fwd_complex_formation
   PAS_chr4_0352_folding => FACOAL260_no_2_fwd_complex  (cytoplasm)

9897. NDPK10_no_1_fwd_complex_formation
   PAS_chr2-2_0059_folding => NDPK10_no_1_fwd_complex  (cytoplasm)

9898. NDPK10_no_1_rvs_complex_formation
   PAS_chr2-2_0059_folding => NDPK10_no_1_rvs_complex  (cytoplasm)

9899. SPHK21c_no_1_fwd_complex_formation
   PAS_chr3_0399_folding => SPHK21c_no_1_fwd_complex  (cytoplasm)

9900. PHEPYRAT_no_1_fwd_complex_formation
   PAS_chr4_0147_folding => PHEPYRAT_no_1_fwd_complex  (cytoplasm)

9901. PHEPYRAT_no_1_rvs_complex_formation
   PAS_chr4_0147_folding => PHEPYRAT_no_1_rvs_complex  (cytoplasm)

9902. PHEPYRAT_no_3_fwd_complex_formation
   PAS_chr1-4_0608_folding => PHEPYRAT_no_3_fwd_complex  (cytoplasm)

9903. PHEPYRAT_no_3_rvs_complex_formation
   PAS_chr1-4_0608_folding => PHEPYRAT_no_3_rvs_complex  (cytoplasm)

9904. PHEPYRAT_no_4_fwd_complex_formation
   PAS_chr2-1_0684_folding => PHEPYRAT_no_4_fwd_complex  (cytoplasm)

9905. PHEPYRAT_no_4_rvs_complex_formation
   PAS_chr2-1_0684_folding => PHEPYRAT_no_4_rvs_complex  (cytoplasm)

9906. PHEPYRAT_no_5_fwd_complex_formation
   PAS_chr4_0974_folding => PHEPYRAT_no_5_fwd_complex  (cytoplasm)

9907. PHEPYRAT_no_5_rvs_complex_formation
   PAS_chr4_0974_folding => PHEPYRAT_no_5_rvs_complex  (cytoplasm)

9908. PYDXNDH_no_1_fwd_complex_formation
   PAS_chr4_0550_folding => PYDXNDH_no_1_fwd_complex  (cytoplasm)

9909. PYDXNDH_no_2_fwd_complex_formation
   PAS_chr1-1_0448_folding => PYDXNDH_no_2_fwd_complex  (cytoplasm)

9910. PYDXS_no_1_fwd_complex_formation
   PAS_chr1-4_0392_folding => PYDXS_no_1_fwd_complex  (cytoplasm)

9911. PYDXS_no_2_fwd_complex_formation
   PAS_chr1-4_0393_folding => PYDXS_no_2_fwd_complex  (cytoplasm)

9912. TYRPYRAT_no_1_fwd_complex_formation
   PAS_chr4_0147_folding => TYRPYRAT_no_1_fwd_complex  (cytoplasm)

9913. TYRPYRAT_no_1_rvs_complex_formation
   PAS_chr4_0147_folding => TYRPYRAT_no_1_rvs_complex  (cytoplasm)

9914. TYRPYRAT_no_3_fwd_complex_formation
   PAS_chr1-4_0608_folding => TYRPYRAT_no_3_fwd_complex  (cytoplasm)

9915. TYRPYRAT_no_3_rvs_complex_formation
   PAS_chr1-4_0608_folding => TYRPYRAT_no_3_rvs_complex  (cytoplasm)

9916. TYRPYRAT_no_4_fwd_complex_formation
   PAS_chr2-1_0684_folding => TYRPYRAT_no_4_fwd_complex  (cytoplasm)

9917. TYRPYRAT_no_4_rvs_complex_formation
   PAS_chr2-1_0684_folding => TYRPYRAT_no_4_rvs_complex  (cytoplasm)

9918. TYRPYRAT_no_5_fwd_complex_formation
   PAS_chr4_0974_folding => TYRPYRAT_no_5_fwd_complex  (cytoplasm)

9919. TYRPYRAT_no_5_rvs_complex_formation
   PAS_chr4_0974_folding => TYRPYRAT_no_5_rvs_complex  (cytoplasm)

9920. HCO3DH_no_1_fwd_complex_formation
   PAS_chr4_0578_folding => HCO3DH_no_1_fwd_complex  (cytoplasm)

9921. HCO3DH_no_1_rvs_complex_formation
   PAS_chr4_0578_folding => HCO3DH_no_1_rvs_complex  (cytoplasm)

9922. FACOAL180p_no_1_fwd_complex_formation
   PAS_chr4_0352_folding => FACOAL180p_no_1_fwd_complex  (cytoplasm)

9923. FACOAL181p_no_1_fwd_complex_formation
   PAS_chr4_0352_folding => FACOAL181p_no_1_fwd_complex  (cytoplasm)

9924. FACOAL182p_no_1_fwd_complex_formation
   PAS_chr4_0352_folding => FACOAL182p_no_1_fwd_complex  (cytoplasm)

9925. FACOAL183p_no_1_fwd_complex_formation
   PAS_chr4_0352_folding => FACOAL183p_no_1_fwd_complex  (cytoplasm)

9926. FACOAL240_no_1_fwd_complex_formation
   PAS_chr2-1_0785_folding => FACOAL240_no_1_fwd_complex  (cytoplasm)

9927. FACOAL240_no_2_fwd_complex_formation
   PAS_chr4_0352_folding => FACOAL240_no_2_fwd_complex  (cytoplasm)

9928. POLYPPX_no_1_fwd_complex_formation
   PAS_chr2-1_0101_folding => POLYPPX_no_1_fwd_complex  (cytoplasm)

9929. PI34BP4P_PP_no_2_fwd_complex_formation
   PAS_chr2-1_0178_folding => PI34BP4P_PP_no_2_fwd_complex  (cytoplasm)

9930. AASAD2_no_1_fwd_complex_formation
   PAS_chr1-4_0153_folding => AASAD2_no_1_fwd_complex  (cytoplasm)

9931. G6PDA_no_1_fwd_complex_formation
   PAS_chr2-1_0626_folding => G6PDA_no_1_fwd_complex  (cytoplasm)

9932. HYPOE_no_1_fwd_complex_formation
   PAS_chr1-4_0144_folding => HYPOE_no_1_fwd_complex  (cytoplasm)

9933. HYPOE_no_2_fwd_complex_formation
   PAS_chr2-1_0273_folding => HYPOE_no_2_fwd_complex  (cytoplasm)

9934. PYDAMK_no_1_fwd_complex_formation
   PAS_chr1-4_0144_folding => PYDAMK_no_1_fwd_complex  (cytoplasm)

9935. PYDAMK_no_2_fwd_complex_formation
   PAS_chr2-1_0273_folding => PYDAMK_no_2_fwd_complex  (cytoplasm)

9936. PYDXK_no_1_fwd_complex_formation
   PAS_chr1-4_0144_folding => PYDXK_no_1_fwd_complex  (cytoplasm)

9937. PYDXK_no_2_fwd_complex_formation
   PAS_chr2-1_0273_folding => PYDXK_no_2_fwd_complex  (cytoplasm)

9938. PYDXNK_no_1_fwd_complex_formation
   PAS_chr1-4_0144_folding => PYDXNK_no_1_fwd_complex  (cytoplasm)

9939. PYDXNK_no_2_fwd_complex_formation
   PAS_chr2-1_0273_folding => PYDXNK_no_2_fwd_complex  (cytoplasm)

9940. ARAB1D1_no_1_fwd_complex_formation
   PAS_chr2-1_0775_folding => ARAB1D1_no_1_fwd_complex  (cytoplasm)

9941. DNMPPA_no_1_fwd_complex_formation
   PAS_chr4_0405_folding => DNMPPA_no_1_fwd_complex  (cytoplasm)

9942. FAO182p_even_even_no_4_fwd_complex_formation
   PAS_chr2-2_0267_folding => FAO182p_even_even_no_4_fwd_complex  (cytoplasm)

9943. FAO182p_even_odd_no_4_fwd_complex_formation
   PAS_chr2-2_0267_folding => FAO182p_even_odd_no_4_fwd_complex  (cytoplasm)

9944. FAO182p_odd_odd_no_3_fwd_complex_formation
   PAS_chr2-2_0267_folding => FAO182p_odd_odd_no_3_fwd_complex  (cytoplasm)

9945. SBTD_D2_no_1_fwd_complex_formation
   PAS_chr1-1_0490_folding => SBTD_D2_no_1_fwd_complex  (cytoplasm)

9946. SBTD_L_no_1_fwd_complex_formation
   PAS_chr1-1_0490_folding => SBTD_L_no_1_fwd_complex  (cytoplasm)

9947. SBTR_no_1_fwd_complex_formation
   PAS_chr3_0744_folding => SBTR_no_1_fwd_complex  (cytoplasm)

9948. PDXPHT_no_1_fwd_complex_formation
   PAS_chr1-4_0144_folding => PDXPHT_no_1_fwd_complex  (cytoplasm)

9949. PDXPHT_no_2_fwd_complex_formation
   PAS_chr2-1_0273_folding => PDXPHT_no_2_fwd_complex  (cytoplasm)

9950. 4HTHRS_no_1_fwd_complex_formation
   PAS_chr2-1_0269_folding => 4HTHRS_no_1_fwd_complex  (cytoplasm)

9951. AASAD1_no_1_fwd_complex_formation
   PAS_chr1-4_0153_folding => AASAD1_no_1_fwd_complex  (cytoplasm)

9952. ACSm_no_1_fwd_complex_formation
   PAS_chr2-1_0767_folding => ACSm_no_1_fwd_complex  (cytoplasm)

9953. ACSp_no_1_fwd_complex_formation
   PAS_chr2-1_0767_folding => ACSp_no_1_fwd_complex  (cytoplasm)

9954. ACt2e_no_1_fwd_complex_formation
   PAS_chr3_0606_folding => ACt2e_no_1_fwd_complex  (cytoplasm)

9955. ADK1_no_1_fwd_complex_formation
   PAS_chr3_0257_folding => ADK1_no_1_fwd_complex  (cytoplasm)

9956. ADK1_no_1_rvs_complex_formation
   PAS_chr3_0257_folding => ADK1_no_1_rvs_complex  (cytoplasm)

9957. ADK3_no_1_fwd_complex_formation
   PAS_chr3_0257_folding => ADK3_no_1_fwd_complex  (cytoplasm)

9958. ADK3_no_1_rvs_complex_formation
   PAS_chr3_0257_folding => ADK3_no_1_rvs_complex  (cytoplasm)

9959. ADK4_no_1_fwd_complex_formation
   PAS_chr3_0257_folding => ADK4_no_1_fwd_complex  (cytoplasm)

9960. ADK4_no_1_rvs_complex_formation
   PAS_chr3_0257_folding => ADK4_no_1_rvs_complex  (cytoplasm)

9961. AHSERL_no_1_fwd_complex_formation
   PAS_chr4_0330_folding => AHSERL_no_1_fwd_complex  (cytoplasm)

9962. ALDD20xm_no_2_fwd_complex_formation
   PAS_chr3_0987_folding => ALDD20xm_no_2_fwd_complex  (cytoplasm)

9963. ALDD20xm_no_3_fwd_complex_formation
   PAS_chr4_0043_folding => ALDD20xm_no_3_fwd_complex  (cytoplasm)

9964. ALDD20xm_no_4_fwd_complex_formation
   PAS_chr4_0470_folding => ALDD20xm_no_4_fwd_complex  (cytoplasm)

9965. ALDD20y_no_2_fwd_complex_formation
   PAS_chr3_0987_folding => ALDD20y_no_2_fwd_complex  (cytoplasm)

9966. ALDD20y_no_3_fwd_complex_formation
   PAS_chr4_0043_folding => ALDD20y_no_3_fwd_complex  (cytoplasm)

9967. ALDD20y_no_4_fwd_complex_formation
   PAS_chr4_0470_folding => ALDD20y_no_4_fwd_complex  (cytoplasm)

9968. ALDD20ym_no_2_fwd_complex_formation
   PAS_chr3_0987_folding => ALDD20ym_no_2_fwd_complex  (cytoplasm)

9969. ALDD20ym_no_3_fwd_complex_formation
   PAS_chr4_0043_folding => ALDD20ym_no_3_fwd_complex  (cytoplasm)

9970. ALDD20ym_no_4_fwd_complex_formation
   PAS_chr4_0470_folding => ALDD20ym_no_4_fwd_complex  (cytoplasm)

9971. ALDD2y_no_2_fwd_complex_formation
   PAS_chr3_0987_folding => ALDD2y_no_2_fwd_complex  (cytoplasm)

9972. ALDD2y_no_3_fwd_complex_formation
   PAS_chr4_0043_folding => ALDD2y_no_3_fwd_complex  (cytoplasm)

9973. ALDD2y_no_4_fwd_complex_formation
   PAS_chr4_0470_folding => ALDD2y_no_4_fwd_complex  (cytoplasm)

9974. ALDD2ym_no_2_fwd_complex_formation
   PAS_chr3_0987_folding => ALDD2ym_no_2_fwd_complex  (cytoplasm)

9975. ALDD2ym_no_3_fwd_complex_formation
   PAS_chr4_0043_folding => ALDD2ym_no_3_fwd_complex  (cytoplasm)

9976. ALDD2ym_no_4_fwd_complex_formation
   PAS_chr4_0470_folding => ALDD2ym_no_4_fwd_complex  (cytoplasm)

9977. AMID_no_2_fwd_complex_formation
   PAS_chr3_0283_folding => AMID_no_2_fwd_complex  (cytoplasm)

9978. AMID2_no_1_fwd_complex_formation
   PAS_chr3_0283_folding => AMID2_no_1_fwd_complex  (cytoplasm)

9979. ARABR_no_1_fwd_complex_formation
   PAS_chr2-1_0573_folding => ARABR_no_1_fwd_complex  (cytoplasm)

9980. ARABR_no_2_fwd_complex_formation
   PAS_chr3_0744_folding => ARABR_no_2_fwd_complex  (cytoplasm)

9981. ARMT_no_1_fwd_complex_formation
   PAS_chr1-3_0033_folding => ARMT_no_1_fwd_complex  (cytoplasm)

9982. ATHRDHr_no_1_fwd_complex_formation
   PAS_chr3_0349_folding => ATHRDHr_no_1_fwd_complex  (cytoplasm)

9983. ATHRDHr_no_1_rvs_complex_formation
   PAS_chr3_0349_folding => ATHRDHr_no_1_rvs_complex  (cytoplasm)

9984. ATPATF2_no_1_fwd_complex_formation
   PAS_chr1-1_0323_folding => ATPATF2_no_1_fwd_complex  (cytoplasm)

9985. ATPATF3_no_1_fwd_complex_formation
   PAS_chr1-1_0323_folding => ATPATF3_no_1_fwd_complex  (cytoplasm)

9986. CYSTLp_no_1_fwd_complex_formation
   PAS_chr2-1_0358_folding => CYSTLp_no_1_fwd_complex  (cytoplasm)

9987. DCYTD_no_1_fwd_complex_formation
   PAS_chr3_0726_folding => DCYTD_no_1_fwd_complex  (cytoplasm)

9988. DHFRim_no_1_fwd_complex_formation
   PAS_chr1-4_0697_folding => DHFRim_no_1_fwd_complex  (cytoplasm)

9989. DHPSm_no_1_fwd_complex_formation
   PAS_chr2-2_0302_folding => DHPSm_no_1_fwd_complex  (cytoplasm)

9990. DPGM_no_1_fwd_complex_formation
   PAS_chr3_0826_folding => DPGM_no_1_fwd_complex  (cytoplasm)

9991. DPGM_no_1_rvs_complex_formation
   PAS_chr3_0826_folding => DPGM_no_1_rvs_complex  (cytoplasm)

9992. DRBK_no_1_fwd_complex_formation
   PAS_chr3_0604_folding => DRBK_no_1_fwd_complex  (cytoplasm)

9993. DROPPRy_no_1_fwd_complex_formation
   PAS_chr3_0156_folding => DROPPRy_no_1_fwd_complex  (cytoplasm)

9994. DRTPPD_no_1_fwd_complex_formation
   PAS_chr1-3_0239_folding => DRTPPD_no_1_fwd_complex  (cytoplasm)

9995. DXHPScm_no_1_fwd_complex_formation
   PAS_chr1-3_0211_folding => DXHPScm_no_1_fwd_complex  (cytoplasm)

9996. EHGLATp_no_1_fwd_complex_formation
   PAS_chr4_0974_folding => EHGLATp_no_1_fwd_complex  (cytoplasm)

9997. FACOAL100p_no_1_fwd_complex_formation
   PAS_chr4_0352_folding => FACOAL100p_no_1_fwd_complex  (cytoplasm)

9998. FACOAL120p_no_1_fwd_complex_formation
   PAS_chr4_0352_folding => FACOAL120p_no_1_fwd_complex  (cytoplasm)

9999. FACOAL140_no_1_fwd_complex_formation
   PAS_chr2-1_0785_folding => FACOAL140_no_1_fwd_complex  (cytoplasm)

10000. FACOAL140p_no_1_fwd_complex_formation
   PAS_chr4_0352_folding => FACOAL140p_no_1_fwd_complex  (cytoplasm)

10001. FACOAL141_no_1_fwd_complex_formation
   PAS_chr2-1_0785_folding => FACOAL141_no_1_fwd_complex  (cytoplasm)

10002. FACOAL141p_no_1_fwd_complex_formation
   PAS_chr4_0352_folding => FACOAL141p_no_1_fwd_complex  (cytoplasm)

10003. FACOAL160p_no_1_fwd_complex_formation
   PAS_chr4_0352_folding => FACOAL160p_no_1_fwd_complex  (cytoplasm)

10004. FACOAL161_no_1_fwd_complex_formation
   PAS_chr2-1_0785_folding => FACOAL161_no_1_fwd_complex  (cytoplasm)

10005. FACOAL161p_no_1_fwd_complex_formation
   PAS_chr4_0352_folding => FACOAL161p_no_1_fwd_complex  (cytoplasm)

10006. FACOAL80p_no_1_fwd_complex_formation
   PAS_chr4_0352_folding => FACOAL80p_no_1_fwd_complex  (cytoplasm)

10007. FAO141p_even_no_4_fwd_complex_formation
   PAS_chr2-2_0267_folding => FAO141p_even_no_4_fwd_complex  (cytoplasm)

10008. FAO141p_odd_no_3_fwd_complex_formation
   PAS_chr2-2_0267_folding => FAO141p_odd_no_3_fwd_complex  (cytoplasm)

10009. FAO161p_even_no_4_fwd_complex_formation
   PAS_chr2-2_0267_folding => FAO161p_even_no_4_fwd_complex  (cytoplasm)

10010. FAO161p_odd_no_3_fwd_complex_formation
   PAS_chr2-2_0267_folding => FAO161p_odd_no_3_fwd_complex  (cytoplasm)

10011. FAO181p_even_no_4_fwd_complex_formation
   PAS_chr2-2_0267_folding => FAO181p_even_no_4_fwd_complex  (cytoplasm)

10012. FAO181p_odd_no_3_fwd_complex_formation
   PAS_chr2-2_0267_folding => FAO181p_odd_no_3_fwd_complex  (cytoplasm)

10013. FOLD3m_no_1_fwd_complex_formation
   PAS_chr2-2_0302_folding => FOLD3m_no_1_fwd_complex  (cytoplasm)

10014. G5SD2_no_1_fwd_complex_formation
   PAS_chr4_0665_folding => G5SD2_no_1_fwd_complex  (cytoplasm)

10015. G6PI_no_1_fwd_complex_formation
   PAS_chr3_0456_folding => G6PI_no_1_fwd_complex  (cytoplasm)

10016. G6PI_no_1_rvs_complex_formation
   PAS_chr3_0456_folding => G6PI_no_1_rvs_complex  (cytoplasm)

10017. G6PI_no_2_fwd_complex_formation
   PAS_chr1-4_0042_folding => G6PI_no_2_fwd_complex  (cytoplasm)

10018. G6PI_no_2_rvs_complex_formation
   PAS_chr1-4_0042_folding => G6PI_no_2_rvs_complex  (cytoplasm)

10019. GK2_no_1_fwd_complex_formation
   PAS_chr2-2_0219_folding => GK2_no_1_fwd_complex  (cytoplasm)

10020. GK2_no_1_rvs_complex_formation
   PAS_chr2-2_0219_folding => GK2_no_1_rvs_complex  (cytoplasm)

10021. GLUK_no_1_fwd_complex_formation
   PAS_chr4_0624_folding => GLUK_no_1_fwd_complex  (cytoplasm)

10022. GLYOXm_no_1_fwd_complex_formation
   PAS_chr3_0783_folding => GLYOXm_no_1_fwd_complex  (cytoplasm)

10023. GTHP_no_1_fwd_complex_formation
   PAS_chr2-2_0382_folding => GTHP_no_1_fwd_complex  (cytoplasm)

10024. GTHP_no_1_rvs_complex_formation
   PAS_chr2-2_0382_folding => GTHP_no_1_rvs_complex  (cytoplasm)

10025. HCITSn_no_1_fwd_complex_formation
   PAS_chr1-1_0313_folding => HCITSn_no_1_fwd_complex  (cytoplasm)

10026. HMGCOASm_no_1_fwd_complex_formation
   PAS_chr2-1_0191_folding => HMGCOASm_no_1_fwd_complex  (cytoplasm)

10027. HMGCOASm_no_1_rvs_complex_formation
   PAS_chr2-1_0191_folding => HMGCOASm_no_1_rvs_complex  (cytoplasm)

10028. HMPK1_no_1_fwd_complex_formation
   PAS_chr3_0842_folding => HMPK1_no_1_fwd_complex  (cytoplasm)

10029. HMPK1_no_2_fwd_complex_formation
   PAS_chr1-4_0141_folding => HMPK1_no_2_fwd_complex  (cytoplasm)

10030. INDPYRD_no_1_fwd_complex_formation
   PAS_chr3_0188_folding => INDPYRD_no_1_fwd_complex  (cytoplasm)

10031. INDPYRD_no_1_rvs_complex_formation
   PAS_chr3_0188_folding => INDPYRD_no_1_rvs_complex  (cytoplasm)

10032. INDPYRD_no_2_fwd_complex_formation
   PAS_chr3_0095_folding => INDPYRD_no_2_fwd_complex  (cytoplasm)

10033. INDPYRD_no_2_rvs_complex_formation
   PAS_chr3_0095_folding => INDPYRD_no_2_rvs_complex  (cytoplasm)

10034. IPPSm_no_1_fwd_complex_formation
   PAS_chr2-1_0415_folding => IPPSm_no_1_fwd_complex  (cytoplasm)

10035. LSERDHr_no_1_fwd_complex_formation
   PAS_chr3_0349_folding => LSERDHr_no_1_fwd_complex  (cytoplasm)

10036. LSERDHr_no_1_rvs_complex_formation
   PAS_chr3_0349_folding => LSERDHr_no_1_rvs_complex  (cytoplasm)

10037. MEVK2_no_1_fwd_complex_formation
   PAS_chr1-3_0187_folding => MEVK2_no_1_fwd_complex  (cytoplasm)

10038. MEVK3_no_1_fwd_complex_formation
   PAS_chr1-3_0187_folding => MEVK3_no_1_fwd_complex  (cytoplasm)

10039. MEVK4_no_1_fwd_complex_formation
   PAS_chr1-3_0187_folding => MEVK4_no_1_fwd_complex  (cytoplasm)

10040. MHPGLUT_no_1_fwd_complex_formation
   PAS_chr2-1_0160_folding => MHPGLUT_no_1_fwd_complex  (cytoplasm)

10041. MI1345PKn_no_1_fwd_complex_formation
   PAS_chr1-4_0293_folding => MI1345PKn_no_1_fwd_complex  (cytoplasm)

10042. MI1456PKn_no_1_fwd_complex_formation
   PAS_chr1-4_0293_folding => MI1456PKn_no_1_fwd_complex  (cytoplasm)

10043. MI145P6Kn_no_1_fwd_complex_formation
   PAS_chr1-4_0293_folding => MI145P6Kn_no_1_fwd_complex  (cytoplasm)

10044. MI145PKn_no_1_fwd_complex_formation
   PAS_chr1-4_0293_folding => MI145PKn_no_1_fwd_complex  (cytoplasm)

10045. NDPK9_no_1_fwd_complex_formation
   PAS_chr2-2_0059_folding => NDPK9_no_1_fwd_complex  (cytoplasm)

10046. NDPK9_no_1_rvs_complex_formation
   PAS_chr2-2_0059_folding => NDPK9_no_1_rvs_complex  (cytoplasm)

10047. NNDPRm_no_1_fwd_complex_formation
   PAS_chr3_0915_folding => NNDPRm_no_1_fwd_complex  (cytoplasm)

10048. NNMT_no_1_fwd_complex_formation
   PAS_chr3_1002_folding => NNMT_no_1_fwd_complex  (cytoplasm)

10049. NTD2_no_1_fwd_complex_formation
   PAS_chr1-3_0130_folding => NTD2_no_1_fwd_complex  (cytoplasm)

10050. NTRLASE2_no_1_fwd_complex_formation
   PAS_chr2-1_0037_folding => NTRLASE2_no_1_fwd_complex  (cytoplasm)

10051. NTRLASE2_no_2_fwd_complex_formation
   PAS_chr2-2_0070_folding => NTRLASE2_no_2_fwd_complex  (cytoplasm)

10052. NTRLASE2_no_3_fwd_complex_formation
   PAS_chr3_0743_folding => NTRLASE2_no_3_fwd_complex  (cytoplasm)

10053. NTRLASE3_no_1_fwd_complex_formation
   PAS_chr2-1_0037_folding => NTRLASE3_no_1_fwd_complex  (cytoplasm)

10054. NTRLASE3_no_2_fwd_complex_formation
   PAS_chr2-2_0070_folding => NTRLASE3_no_2_fwd_complex  (cytoplasm)

10055. NTRLASE3_no_3_fwd_complex_formation
   PAS_chr3_0743_folding => NTRLASE3_no_3_fwd_complex  (cytoplasm)

10056. OHPBAT_no_1_fwd_complex_formation
   PAS_chr3_0566_folding => OHPBAT_no_1_fwd_complex  (cytoplasm)

10057. OHPBAT_no_1_rvs_complex_formation
   PAS_chr3_0566_folding => OHPBAT_no_1_rvs_complex  (cytoplasm)

10058. PDX5PO_no_1_fwd_complex_formation
   PAS_chr1-1_0448_folding => PDX5PO_no_1_fwd_complex  (cytoplasm)

10059. PDX5PO_no_1_rvs_complex_formation
   PAS_chr1-1_0448_folding => PDX5PO_no_1_rvs_complex  (cytoplasm)

10060. pepat_no_2_fwd_complex_formation
   PAS_chr1-1_0373_folding => pepat_no_2_fwd_complex  (cytoplasm)

10061. PFK_2_no_1_fwd_complex_formation
   PAS_chr1-4_0047_folding + PAS_chr2-1_0402_folding => PFK_2_no_1_fwd_complex  (cytoplasm)

10062. PFK_3_no_1_fwd_complex_formation
   PAS_chr1-4_0047_folding + PAS_chr2-1_0402_folding => PFK_3_no_1_fwd_complex  (cytoplasm)

10063. PMI12346PH_no_1_fwd_complex_formation
   PAS_chr3_0281_folding => PMI12346PH_no_1_fwd_complex  (cytoplasm)

10064. PMI1346PH_no_1_fwd_complex_formation
   PAS_chr3_0281_folding => PMI1346PH_no_1_fwd_complex  (cytoplasm)

10065. PPNCL2_no_1_fwd_complex_formation
   PAS_chr2-2_0204_folding => PPNCL2_no_1_fwd_complex  (cytoplasm)

10066. PYAM5PO_no_1_fwd_complex_formation
   PAS_chr1-1_0448_folding => PYAM5PO_no_1_fwd_complex  (cytoplasm)

10067. PYDXNO_no_1_fwd_complex_formation
   PAS_chr1-1_0448_folding => PYDXNO_no_1_fwd_complex  (cytoplasm)

10068. PYDXO_no_1_fwd_complex_formation
   PAS_chr1-1_0448_folding => PYDXO_no_1_fwd_complex  (cytoplasm)

10069. RBFKm_no_1_fwd_complex_formation
   PAS_chr4_0996_folding => RBFKm_no_1_fwd_complex  (cytoplasm)

10070. RNMK_no_1_fwd_complex_formation
   PAS_chr2-2_0359_folding => RNMK_no_1_fwd_complex  (cytoplasm)

10071. SLFAT_no_1_fwd_complex_formation
   PAS_chr1-1_0323_folding => SLFAT_no_1_fwd_complex  (cytoplasm)

10072. SLFAT_no_1_rvs_complex_formation
   PAS_chr1-1_0323_folding => SLFAT_no_1_rvs_complex  (cytoplasm)

10073. THRA2i_no_1_fwd_complex_formation
   PAS_chr4_0112_folding => THRA2i_no_1_fwd_complex  (cytoplasm)

10074. TMDPPK_no_1_fwd_complex_formation
   PAS_chr3_0052_folding => TMDPPK_no_1_fwd_complex  (cytoplasm)

10075. TRDRm_no_1_fwd_complex_formation
   PAS_chr2-2_0480_folding => TRDRm_no_1_fwd_complex  (cytoplasm)

10076. TRPTA_no_1_fwd_complex_formation
   PAS_chr1-4_0608_folding => TRPTA_no_1_fwd_complex  (cytoplasm)

10077. TRPTA_no_1_rvs_complex_formation
   PAS_chr1-4_0608_folding => TRPTA_no_1_rvs_complex  (cytoplasm)

10078. TRPTA_no_2_fwd_complex_formation
   PAS_chr4_0147_folding => TRPTA_no_2_fwd_complex  (cytoplasm)

10079. TRPTA_no_2_rvs_complex_formation
   PAS_chr4_0147_folding => TRPTA_no_2_rvs_complex  (cytoplasm)

10080. UMPKn_no_1_fwd_complex_formation
   PAS_chr2-1_0543_folding => UMPKn_no_1_fwd_complex  (cytoplasm)

10081. UMPKn_no_1_rvs_complex_formation
   PAS_chr2-1_0543_folding => UMPKn_no_1_rvs_complex  (cytoplasm)

10082. URIDK2rn_no_1_fwd_complex_formation
   PAS_chr2-1_0543_folding => URIDK2rn_no_1_fwd_complex  (cytoplasm)

10083. URIDK2rn_no_1_rvs_complex_formation
   PAS_chr2-1_0543_folding => URIDK2rn_no_1_rvs_complex  (cytoplasm)

10084. XPPT_no_1_fwd_complex_formation
   PAS_chr2-1_0681_folding => XPPT_no_1_fwd_complex  (cytoplasm)

10085. XYLR_no_1_fwd_complex_formation
   PAS_chr2-1_0573_folding => XYLR_no_1_fwd_complex  (cytoplasm)

10086. XYLR_no_2_fwd_complex_formation
   PAS_chr3_0744_folding => XYLR_no_2_fwd_complex  (cytoplasm)

10087. YUMPS_no_3_fwd_complex_formation
   PAS_chr2-1_0067_folding => YUMPS_no_3_fwd_complex  (cytoplasm)

10088. YUMPS_no_3_rvs_complex_formation
   PAS_chr2-1_0067_folding => YUMPS_no_3_rvs_complex  (cytoplasm)

10089. ACOAHim_no_1_fwd_complex_formation
   PAS_chr3_0253_folding => ACOAHim_no_1_fwd_complex  (cytoplasm)

10090. NADS1n_no_1_fwd_complex_formation
   PAS_chr4_0233_folding => NADS1n_no_1_fwd_complex  (cytoplasm)

10091. TYRTAip_no_1_fwd_complex_formation
   PAS_chr4_0974_folding => TYRTAip_no_1_fwd_complex  (cytoplasm)

10092. GLYCDy_no_1_fwd_complex_formation
   PAS_chr1-1_0360_folding => GLYCDy_no_1_fwd_complex  (cytoplasm)

10093. BTDD_RR_no_1_fwd_complex_formation
   PAS_chr1-1_0490_folding => BTDD_RR_no_1_fwd_complex  (cytoplasm)

10094. BTDD_RR_no_1_rvs_complex_formation
   PAS_chr1-1_0490_folding => BTDD_RR_no_1_rvs_complex  (cytoplasm)

10095. G6PI3_no_1_fwd_complex_formation
   PAS_chr3_0456_folding => G6PI3_no_1_fwd_complex  (cytoplasm)

10096. G6PI3_no_1_rvs_complex_formation
   PAS_chr3_0456_folding => G6PI3_no_1_rvs_complex  (cytoplasm)

10097. ACON3MT_no_1_fwd_complex_formation
   PAS_chr3_0330_folding => ACON3MT_no_1_fwd_complex  (cytoplasm)

10098. PI3P5K_PP_no_1_fwd_complex_formation
   PAS_chr2-2_0402_folding => PI3P5K_PP_no_1_fwd_complex  (cytoplasm)

10099. ACALDCD_no_1_fwd_complex_formation
   PAS_chr3_0188_folding => ACALDCD_no_1_fwd_complex  (cytoplasm)

10100. 3IPM3MT_no_1_fwd_complex_formation
   PAS_chr3_0330_folding => 3IPM3MT_no_1_fwd_complex  (cytoplasm)

10101. 3MOBDC_no_1_fwd_complex_formation
   PAS_chr3_0188_folding => 3MOBDC_no_1_fwd_complex  (cytoplasm)

10102. 4MOPDC_no_1_fwd_complex_formation
   PAS_chr3_0188_folding => 4MOPDC_no_1_fwd_complex  (cytoplasm)

10103. 4MOPDC_no_2_fwd_complex_formation
   PAS_chr3_0095_folding => 4MOPDC_no_2_fwd_complex  (cytoplasm)

10104. ACHLE1_no_1_fwd_complex_formation
   PAS_chr4_0922_folding => ACHLE1_no_1_fwd_complex  (cytoplasm)

10105. ACHLE2_no_1_fwd_complex_formation
   PAS_chr4_0922_folding => ACHLE2_no_1_fwd_complex  (cytoplasm)

10106. ACHLE3_no_1_fwd_complex_formation
   PAS_chr4_0922_folding => ACHLE3_no_1_fwd_complex  (cytoplasm)

10107. ALCD22xi_no_1_fwd_complex_formation
   PAS_chr2-1_0472_folding => ALCD22xi_no_1_fwd_complex  (cytoplasm)

10108. ALCD22xi_no_2_fwd_complex_formation
   PAS_chr3_1028_folding => ALCD22xi_no_2_fwd_complex  (cytoplasm)

10109. ALCD22xim_no_1_fwd_complex_formation
   PAS_chr2-1_0472_folding => ALCD22xim_no_1_fwd_complex  (cytoplasm)

10110. ALCD22yi_no_1_fwd_complex_formation
   PAS_chr1-1_0360_folding => ALCD22yi_no_1_fwd_complex  (cytoplasm)

10111. ALCD22yi_no_2_fwd_complex_formation
   PAS_chr4_0576_folding => ALCD22yi_no_2_fwd_complex  (cytoplasm)

10112. ALCD23xi_no_1_fwd_complex_formation
   PAS_chr2-1_0472_folding => ALCD23xi_no_1_fwd_complex  (cytoplasm)

10113. ALCD23xi_no_2_fwd_complex_formation
   PAS_chr3_1028_folding => ALCD23xi_no_2_fwd_complex  (cytoplasm)

10114. ALCD23xim_no_1_fwd_complex_formation
   PAS_chr2-1_0472_folding => ALCD23xim_no_1_fwd_complex  (cytoplasm)

10115. ALCD23yi_no_1_fwd_complex_formation
   PAS_chr4_0576_folding => ALCD23yi_no_1_fwd_complex  (cytoplasm)

10116. ALCD24xi_no_1_fwd_complex_formation
   PAS_chr2-1_0472_folding => ALCD24xi_no_1_fwd_complex  (cytoplasm)

10117. ALCD24xi_no_2_fwd_complex_formation
   PAS_chr3_1028_folding => ALCD24xi_no_2_fwd_complex  (cytoplasm)

10118. ALCD24xim_no_1_fwd_complex_formation
   PAS_chr2-1_0472_folding => ALCD24xim_no_1_fwd_complex  (cytoplasm)

10119. ALCD24yi_no_1_fwd_complex_formation
   PAS_chr4_0576_folding => ALCD24yi_no_1_fwd_complex  (cytoplasm)

10120. ALCD25xi_no_1_fwd_complex_formation
   PAS_chr2-1_0472_folding => ALCD25xi_no_1_fwd_complex  (cytoplasm)